One subsystem of bin39.mdl (vicru93/Community-scale-metabolic-modelling-in-AD), a genome-scale metabolic model of an organism or community that the file does not name: 11 reactions and 18 genes.
The model file names no subsystems; reactions are grouped by the subsystem or pathway that their identifiers have in BiGG, VMH, KEGG or MetaCyc, so a group may be only a fragment of its pathway.

reaction | equation | compartment | EC | gene rule | PMID
5-Amino-2-oxopentanoate:2-oxoglutarate aminotransferase | 2-Oxoglutarate + L-histidinol-phosphate <=> L-Glutamate + imidazole acetol-phosphate | cytosol | 2.6.1.9 | bin39.fa_assembly.RAST.CDS.2376_mRNA and bin39.fa_assembly.RAST.CDS.288 and bin39.fa_assembly.RAST.CDS.2376 | -
1-(5-phospho-D-ribosyl)-ATP:diphosphate phospho-alpha-D-ribosyl-transferase | ATP + PRPP => PPi + H+ + Phosphoribosyl-ATP | cytosol | 2.4.2.17 | bin39.fa_assembly.RAST.CDS.2374 and bin39.fa_assembly.RAST.CDS.2374_mRNA | -
Phosphoribosyl-ATP pyrophosphohydrolase | H2O + Phosphoribosyl-ATP => PPi + 2 H+ + Phosphoribosyl-AMP | cytosol | 3.6.1.31 | bin39.fa_assembly.RAST.CDS.2209 | -
1-(5-phospho-D-ribosyl)-AMP 1,6-hydrolase | H2O + Phosphoribosyl-AMP <=> phosphoribosylformiminoaicar-phosphate | cytosol | 3.5.4.19 | bin39.fa_assembly.RAST.CDS.2209 and bin39.fa_assembly.RAST.CDS.2210_mRNA and bin39.fa_assembly.RAST.CDS.2210 | -
N-(5'-Phospho-D-ribosylformimino)-5-amino-1- (5''-phospho-D-ribosyl)-4-imidazolecarboxamide ketol-isomerase | H+ + phosphoribosylformiminoaicar-phosphate <=> phosphoribulosylformimino-AICAR-phosphate | cytosol | 5.3.1.16 | bin39.fa_assembly.RAST.CDS.2933_mRNA and bin39.fa_assembly.RAST.CDS.2933 | -
Imidazole-glycerol-3-phosphate synthase | L-Glutamine + phosphoribulosylformimino-AICAR-phosphate => L-Glutamate + 2 H+ + D-erythro-imidazol-glycerol-phosphate + AICAR | cytosol | 4.3.2.10, 2.4.2.-, 4.1.3.- | bin39.fa_assembly.RAST.CDS.1100 and bin39.fa_assembly.RAST.CDS.2932 and bin39.fa_assembly.RAST.CDS.1100_mRNA and bin39.fa_assembly.RAST.CDS.2932_mRNA | -
D-erythro-1-(Imidazol-4-yl)glycerol 3-phosphate hydro-lyase | D-erythro-imidazol-glycerol-phosphate => H2O + imidazole acetol-phosphate | cytosol | 4.2.1.19 | - | -
4-imidazolone-5-propanoate amidohydrolase | H2O + H+ + 4-Imidazolone-5-propanoate => N-Formimino-L-glutamate | cytosol | 3.5.2.7 | bin39.fa_assembly.RAST.CDS.2437 and bin39.fa_assembly.RAST.CDS.2437_mRNA | -
L-Histidinol-phosphate phosphohydrolase | H2O + L-histidinol-phosphate => Phosphate + L-Histidinol | cytosol | 3.1.3.15 | - | -
L-Histidinol:NAD+ oxidoreductase | NAD + L-Histidinol <=> NADH + H+ + L-Histidinal | cytosol | 1.1.1.23 | bin39.fa_assembly.RAST.CDS.2375_mRNA and bin39.fa_assembly.RAST.CDS.2375 | -
L-Histidinal:NAD+ oxidoreductase | H2O + NAD + L-Histidinal => NADH + 2 H+ + L-Histidine | cytosol | 1.1.1.23 | bin39.fa_assembly.RAST.CDS.2375_mRNA and bin39.fa_assembly.RAST.CDS.2375 | -

Genes: bin39.fa_assembly.RAST.CDS.2376_mRNA, bin39.fa_assembly.RAST.CDS.288, bin39.fa_assembly.RAST.CDS.2376, bin39.fa_assembly.RAST.CDS.2374, bin39.fa_assembly.RAST.CDS.2374_mRNA, bin39.fa_assembly.RAST.CDS.2375_mRNA, bin39.fa_assembly.RAST.CDS.2375, bin39.fa_assembly.RAST.CDS.2209, bin39.fa_assembly.RAST.CDS.2210_mRNA, bin39.fa_assembly.RAST.CDS.2210, bin39.fa_assembly.RAST.CDS.2933_mRNA, bin39.fa_assembly.RAST.CDS.2933, bin39.fa_assembly.RAST.CDS.2437, bin39.fa_assembly.RAST.CDS.2437_mRNA, bin39.fa_assembly.RAST.CDS.1100, bin39.fa_assembly.RAST.CDS.2932, bin39.fa_assembly.RAST.CDS.1100_mRNA, bin39.fa_assembly.RAST.CDS.2932_mRNA

Subsystem: Histidine metabolism